AGORA2 Escherichia coli KTE234, a genome-scale metabolic model of Escherichia coli KTE234: subsystems with one or two reactions

Toluene degradation
1. (3S)-3-Hydroxyacyl-CoA:NAD+ oxidoreductase
   (Hydroxymethylphenyl)succinyl-CoA + Nicotinamide adenine dinucleotide ⇌ Benzoylsuccinyl-CoA + proton + Nicotinamide adenine dinucleotide - reduced  (cytosol)
   Genes: A193_RS08300 or A193_RS22395
2. 4-Carboxymethyl-4-methylbut-2-en-1,4-olide methylmutase
   4-Methylmuconolactone ⇌ 3-Methylmuconolactone  (cytosol)
   Genes: WP_001295318.1

Carbon fixation pathways in prokaryotes
1. 3-Hydroxypropionyl-CoA hydro-lyase
   3-hydroxypropanoyl-CoA(4-) ⇌ Water + acryloyl-CoA(4-)  (cytosol)
   Genes: (A193_RS22395 or A193_RS08300) or (WP_001069467.1 or A193_RS10845)

Glycine, serine and threonine metabolism
1. 2-Aminobut-2-enoate aminohydrolase (spontaneous)
   2-Aminobut-2-enoate + Water ⇌ 2-Oxobutanoate + Ammonium  (cytosol)
   Genes: A193_RS10515

Atrazine degradation
1. biuret amidohydrolase
   Biuret + Water ⇌ Allophanate + Ammonium  (cytosol)
   Genes: WP_000114984.1 or A193_RS03280
2. Biuret amidohydrolase
   Biuret + Water + proton ⇌ Carbon dioxide + Ammonium + Urea  (cytosol)
   Genes: A193_RS03280 or WP_000114984.1

Transport, extracellular
1. Benzamide diffusion extracellular to periplasm
   Benzamide [extracellular space] ⇌ Benzamide [periplasm]

C5-branched dibasic acid metabolism
1. (3S)-citryl-CoA oxaloacetate-lyase (acetyl-CoA-forming)
   (3S)-Citryl-CoA ⇌ Acetyl-CoA + proton + Oxaloacetate  (cytosol)
   Genes: WP_000478700.1 or A193_RS14430

Oxidative phosphorylation
1. Cytochrome c peroxidase, EC 1.11.1.5
   2 Ferrocytochrome C + Hydrogen peroxide + 2 proton → 2 Ferricytochrome c + 2 Water  (cytosol)
   Genes: WP_000784825.1
2. Inorganic Diphosphatase, EC 3.6.1.1
   Water + Diphosphate → proton + 2 hydrogenphosphate  (cytosol)
   Genes: (WP_000055072.1 or A193_RS20285) or WP_000917138.1

Biosynthesis of siderophore group nonribosomal peptides
1. isochorismatase, EC 3.3.2.1
   Water + Isochorismate → 2,3-Dihydro-2,3-dihydroxybenzoate + Pyruvate  (cytosol)
   Genes: A193_RS17125 or WP_001007142.1
2. 2,3-dihydro-2,3-dihydroxybenzoate dehydrogenase, EC 1.3.1.28
   2,3-Dihydro-2,3-dihydroxybenzoate + Nicotinamide adenine dinucleotide ⇌ 2,3-Dihydroxybenzoate + proton + Nicotinamide adenine dinucleotide - reduced  (cytosol)
   Genes: A193_RS17120

Nicotine degradation
1. 2,3-Dimethylmalate pyruvate-lyase
   2,3-Dimethylmalate ⇌ Propionate + Pyruvate  (cytosol)
   Genes: WP_000639996.1
2. Methylitaconate delta2-delta3-isomerase
   Methylitaconate ⇌ 2,3-Dimethylmaleate  (cytosol)
   Genes: WP_000715213.1

Diterpenoid biosynthesis
1. (Gibberellin-9),2-oxoglutarate:oxygen oxidoreductase (3beta-hydroxylating)
   2-Oxoglutarate + Gibberellin A9 + O2 ⇌ Carbon dioxide + Gibberellin A4 + Succinate  (cytosol)
   Genes: WP_000004027.1
2. (Gibberellin-20),2-oxoglutarate:oxygen oxidoreductase (3beta-hydroxylating)
   2-Oxoglutarate + Gibberellin 20 + O2 → Carbon dioxide + Gibberellin 1 + Succinate  (cytosol)
   Genes: WP_000004027.1

Heparan sulfate degradation
1. B-galactosidase (Lactulose)
   Water + Lactulose → D-Fructose + D-Galactose  (cytosol)
   Genes: 1181778.3.994_12.peg

tRNA Charging
1. glutamyl-tRNA reductase, EC 1.2.1.70
   L-Glutamyl-tRNA(Glu) + proton + Nicotinamide adenine dinucleotide phosphate - reduced → L-Glutamate 1-semialdehyde + Nicotinamide adenine dinucleotide phosphate + tRNA (Glu)  (cytosol)
   Genes: A193_RS13915 or WP_001295619.1
2. Glutamyl-tRNA synthetase, EC 6.1.1.17
   ATP + L-glutamate + tRNA (Glu) → AMP + L-Glutamyl-tRNA(Glu) + Diphosphate  (cytosol)
   Genes: A193_RS07780

Inorganic ion metabolism
1. Hg:NADP+ oxidoreductase
   Mercury + Nicotinamide adenine dinucleotide phosphate ⇌ proton + Hg2+ + Nicotinamide adenine dinucleotide phosphate - reduced  (cytosol)
   Genes: A193_RS09970

Glycosphingolipid metabolism
1. Beta-Galactosidase, EC 3.2.1.23
   gibberellin A1(1-) + Water → GA2 + D-Galactose  (cytosol)
   Genes: A193_RS18170

Arachidonic acid metabolism
1. Glutathione Peroxidase, EC 1.11.1.9
   5(S)-HPETE(1-) + 2 Reduced glutathione → 5(S)-HETE + Oxidized glutathione + Water  (cytosol)
   Genes: WP_001154183.1 or A193_RS11485

Bile acid synthesis
1. Propanoyl Coenzyme A C-Acyltransferase cytosolic
   3a,7a-Dihydroxy-5b-24-oxocholestanoyl-CoA + Coenzyme A → chenodeoxycholoyl coenzyme a + Propanoyl-CoA  (cytosol)
   Genes: WP_001335915.1 or A193_RS18180
2. Alcohol Dehydrogenase Bile Acid Biosynthesis
   Nicotinamide adenine dinucleotide + 5beta-cholestane-3alpha,7alpha,26-triol ⇌ proton + Nicotinamide adenine dinucleotide - reduced + 3alpha,7alpha-dihydroxy-5beta-cholestan-26-al  (cytosol)
   Genes: WP_001058802.1 or A193_RS18260 or WP_071593905.1 or A193_RS13760 or A193_RS20100 or A193_RS01610 or WP_000855625.1

Taurine and hypotaurine metabolism
1. 3-Sulfoalanine Carboxy-Lyase, EC 4.1.1.15, 4.1.1.29
   L-cysteate(1-) + proton → Carbon dioxide + Taurine  (cytosol)
   Genes: WP_001300904.1 or WP_000978649.1
2. L-arginine:taurine amidinotransferase
   L-arginine + Taurine ⇌ Ornithine + Taurocyamine  (cytosol)
   Genes: A193_RS21905 or A193_RS19620 or A193_RS07535 or A193_RS15730

Histone phosphorylation
1. [Protein]-L-serine epimerase
   Protein serine ⇌ [Protein]-D-serine  (cytosol)
   Genes: WP_000201820.1 or A193_RS21795
2. ATP:protein-L-histidine N(pi)-phosphotransferase
   ATP + Protein histidine → ADP + proton + Protein N-pros-phosphohistidine  (cytosol)
   Genes: A193_RS08520 or WP_000095707.1

Limonene and pinene degradation
1. cis-2-Methyl-5-isopropylhexa-2,5-dienal dehydrogenase
   cis-2-Methyl-5-isopropylhexa-2,5-dienal + Water + Nicotinamide adenine dinucleotide ⇌ cis-2-Methyl-5-isopropylhexa-2,5-dienoic acid + 2 proton + Nicotinamide adenine dinucleotide - reduced  (cytosol)
   Genes: A193_RS02525 or WP_001289165.1 or WP_000799956.1
2. trans-2-Methyl-5-isopropylhexa-2,5-dienal dehydrogenase
   Water + Nicotinamide adenine dinucleotide + trans-2-Methyl-5-isopropylhexa-2,5-dienal ⇌ 2 proton + Nicotinamide adenine dinucleotide - reduced + trans-2-Methyl-5-isopropylhexa-2,5-dienoic acid  (cytosol)
   Genes: WP_001289165.1 or WP_000799956.1 or A193_RS02525

Naphthalene degradation
1. Spore photoproduct lyase (EC 4.1.99.-)
   2-Methylnaphthalene + Fumarate → Naphthyl-2-methyl-succinic acid  (cytosol)
   Genes: WP_001076997.1
2. Acetyl-CoA:acetoacetyl-CoA transferase, alpha subunit (EC 2.8.3.8), EC 2.8.3.-
   Naphthyl-2-methyl-succinic acid + Succinyl-CoA ⇌ Naphthyl-2-methyl-succinyl-CoA + Succinate  (cytosol)
   Genes: (A193_RS11565 or A193_RS08865) and (A193_RS11565 or A193_RS08870)

D-Arginine and D-ornithine metabolism
1. Ornithine racemase
   Ornithine ⇌ D-ornithinium(1+)  (cytosol)
   Genes: A193_RS08300 or A193_RS22395

Cyanoamino acid metabolism
1. (Z)-phenylacetaldehyde-oxime hydro-lyase
   (Z)-Phenylacetaldehyde oxime ⇌ Benzyl cyanide + Water  (cytosol)
   Genes: A193_RS14030 or WP_000197840.1 or A193_RS21390

CoA catabolism
1. (R)-Pantetheine Amidohydrolase, EC 3.5.1.92
   Water + pantetheine → cysteaminium + (R)-Pantothenate  (cytosol)
   Genes: A193_RS11325 or WP_000368528.1
2. ATP:Pantothenate 4-Phosphotransferase, EC 2.7.1.33
   N-[(R)-pantothenoyl]-L-cysteinate + ATP ⇌ N-((R)-4-Phosphopantothenoyl)-L-cysteine + ADP + proton  (cytosol)
   Genes: A193_RS21775

Lipoate metabolism
1. RE1944, EC 2.3.1.65
   ATP + Lipoate ⇌ lipoyl-AMP(1-) + Diphosphate  (cytosol)
   Genes: A193_RS19735 or A193_RS19740

Carbon fixation in photosynthetic organisms
1. Sedoheptulose 1,7-bisphosphate 1-phosphohydrolase
   Water + Sedoheptulose 1,7-bisphosphate → hydrogenphosphate + Sedoheptulose 7-phosphate  (cytosol)
   Genes: A193_RS09840

Isoquinoline alkaloid biosynthesis
1. S-Adenosyl-L-methionine:unsaturated-phospholipid methyltransferase
   S-Adenosyl-L-methionine + Phospholipid olefinic fatty acid ⇌ S-Adenosyl-L-homocysteine + proton + Phospholipid methylene fatty acid  (cytosol)
   Genes: A193_RS22450

Selenoamino acid metabolism
1. Se-Adenosylselenohomocysteine Hydrolase, EC 3.3.1.1
   Water + Se-Adenosylselenohomocysteine → Adenosine + Selenohomocysteine  (cytosol)
   Genes: WP_001007142.1
2. Selenophosphate Synthase, EC 2.7.9.3
   ATP + Water + Selenide → AMP + hydrogenphosphate + Selenophosphate  (cytosol)
   Genes: A193_RS11230 or WP_000371928.1